One subsystem of BiGGr 316435_10, a genome-scale metabolic model of Escherichia coli Nissle 1917 (genome 316435.10): 275 reactions and 7 genes (part 1 of 2).
The model file names no subsystems; reactions are grouped by the subsystem or pathway that their identifiers have in BiGG, VMH, KEGG or MetaCyc, so a group may be only a fragment of its pathway.

- meso-2,6-diaminopimelic acid dizwitterion [extracellular space] ⇌ meso-2,6-diaminopimelic acid dizwitterion [periplasm]. meso-2,6-Diaminoheptanedioate transport via diffusion (extracellular to periplasm), encoded by OOFGMAPI_00350 or OOFGMAPI_00943 or OOFGMAPI_01548 or OOFGMAPI_02474.
- trans-3-coumarate [extracellular space] ⇌ trans-3-coumarate [periplasm]. 3-hydroxycinnamic acid transport via diffusion (extracellular to periplasm), encoded by OOFGMAPI_00350 or OOFGMAPI_00943 or OOFGMAPI_01548 or OOFGMAPI_02474.
- 3-(3-hydroxyphenyl)propanoate [extracellular space] ⇌ 3-(3-hydroxyphenyl)propanoate [periplasm]. 3-(3-hydroxyphenyl)propionate transport via diffusion (extracellular to periplasm), encoded by OOFGMAPI_00943 or OOFGMAPI_01548 or OOFGMAPI_02474 or OOFGMAPI_00350.
- acetate [extracellular space] ⇌ acetate [periplasm]. Acetate transport via diffusion (extracellular to periplasm), encoded by OOFGMAPI_00350 or OOFGMAPI_00943 or OOFGMAPI_01548 or OOFGMAPI_02474.
- acetaldehyde [extracellular space] ⇌ acetaldehyde [periplasm]. acetaldehyde transport via diffusion (extracellular to periplasm), encoded by OOFGMAPI_00350 or OOFGMAPI_00943 or OOFGMAPI_01548 or OOFGMAPI_02474.
- N-acetyl-D-mannosamine [extracellular space] ⇌ N-acetyl-D-mannosamine [periplasm]. N-acetyl-D-mannosamine transport via diffusion (extracellular to periplasm), encoded by OOFGMAPI_02474 or OOFGMAPI_00350 or OOFGMAPI_00943 or OOFGMAPI_01548.
- N-Acetylmuramate [extracellular space] → N-Acetylmuramate [periplasm]. N-acetylmuramate transport via diffusion (extracellular to periplasm), encoded by OOFGMAPI_00350 or OOFGMAPI_00943 or OOFGMAPI_01548 or OOFGMAPI_02474.
- L-glutamate(1-) [extracellular space] ⇌ L-glutamate(1-) [periplasm]. L-glutamate transport via diffusion (extracellular to periplasm), encoded by OOFGMAPI_00350 or OOFGMAPI_00943 or OOFGMAPI_01548 or OOFGMAPI_02474.
- glycine [extracellular space] ⇌ glycine [periplasm]. Glycine transport via diffusion (extracellular to periplasm), encoded by OOFGMAPI_00350 or OOFGMAPI_00943 or OOFGMAPI_01548 or OOFGMAPI_02474.
- D-glyceraldehyde [extracellular space] ⇌ D-glyceraldehyde [periplasm]. Glyceraldehyde transport via diffusion (extracellular to periplasm), encoded by OOFGMAPI_00350 or OOFGMAPI_00943 or OOFGMAPI_01548 or OOFGMAPI_02474.
- glycine betaine [extracellular space] ⇌ glycine betaine [periplasm]. Glycine betaine transport via diffusion (extracellular to periplasm), encoded by OOFGMAPI_00350 or OOFGMAPI_00943 or OOFGMAPI_01548 or OOFGMAPI_02474.
- glycerol [extracellular space] ⇌ glycerol [periplasm]. glycerol transport via diffusion (extracellular to periplasm), encoded by OOFGMAPI_00350 or OOFGMAPI_00943 or OOFGMAPI_01548 or OOFGMAPI_02474.
- sn-glycerol 3-phosphate(2-) [extracellular space] ⇌ sn-glycerol 3-phosphate(2-) [periplasm]. Glycerol-3-phosphate transport via diffusion (extracellular to periplasm), encoded by OOFGMAPI_00350 or OOFGMAPI_00943 or OOFGMAPI_01548 or OOFGMAPI_02474.
- glycolate [extracellular space] ⇌ glycolate [periplasm]. glycolate transport via diffusion (extracellular to periplasm), encoded by OOFGMAPI_00350 or OOFGMAPI_00943 or OOFGMAPI_01548 or OOFGMAPI_02474.
- GTP(4-) [extracellular space] ⇌ GTP(4-) [periplasm]. GTP transport via diffusion (extracellular to periplasm), encoded by OOFGMAPI_01548 or OOFGMAPI_02474 or OOFGMAPI_00350 or OOFGMAPI_00943.
- hydron [extracellular space] ⇌ hydron [periplasm]. proton transport via diffusion (extracellular to periplasm), encoded by OOFGMAPI_00350 or OOFGMAPI_00943 or OOFGMAPI_01548 or OOFGMAPI_02474.
- dihydrogen [extracellular space] ⇌ dihydrogen [periplasm]. hydrogen transport via diffusion (extracellular to periplasm), encoded by OOFGMAPI_00350 or OOFGMAPI_00943 or OOFGMAPI_01548 or OOFGMAPI_02474.
- H2O [extracellular space] ⇌ H2O [periplasm]. H2O transport via diffusion (extracellular to periplasm), encoded by OOFGMAPI_01519 or OOFGMAPI_00964 or OOFGMAPI_02474 or OOFGMAPI_00350 or OOFGMAPI_01548 or OOFGMAPI_00943.
- cadaverine(2+) [extracellular space] ⇌ cadaverine(2+) [periplasm]. 1,5-Diaminopentane transport via diffusion (extracellular to periplasm), encoded by OOFGMAPI_00350 or OOFGMAPI_00943 or OOFGMAPI_01548 or OOFGMAPI_02474.
- (S)-propane-1,2-diol [extracellular space] ⇌ (S)-propane-1,2-diol [periplasm]. (S)-Propane-1,2-diol transport via diffusion (extracellular to periplasm), encoded by OOFGMAPI_00350 or OOFGMAPI_00943 or OOFGMAPI_01548 or OOFGMAPI_02474.
- 2-dehydro-3-deoxy-D-gluconate [extracellular space] ⇌ 2-dehydro-3-deoxy-D-gluconate [periplasm]. 2-dehydro-3-deoxy-D-gluconate transport via diffusion (extracellular to periplasm), encoded by OOFGMAPI_00350 or OOFGMAPI_00943 or OOFGMAPI_01548 or OOFGMAPI_02474.
- aldehydo-D-galacturonate [extracellular space] ⇌ aldehydo-D-galacturonate [periplasm]. D-galacturonate transport via diffusion (extracellular to periplasm), encoded by OOFGMAPI_00350 or OOFGMAPI_00943 or OOFGMAPI_01548 or OOFGMAPI_02474.
- alpha-D-galactose [extracellular space] ⇌ alpha-D-galactose [periplasm]. D-galactose transport via diffusion (extracellular to periplasm), encoded by OOFGMAPI_00350 or OOFGMAPI_00943 or OOFGMAPI_01548 or OOFGMAPI_02474.
- galactarate(2-) [extracellular space] ⇌ galactarate(2-) [periplasm]. D-galactarte transport via diffusion (extracellular to periplasm), encoded by OOFGMAPI_00350 or OOFGMAPI_00943 or OOFGMAPI_01548 or OOFGMAPI_02474.
- D-galactonate [extracellular space] ⇌ D-galactonate [periplasm]. D-galactonate transport via diffusion (extracellular to periplasm), encoded by OOFGMAPI_00350 or OOFGMAPI_00943 or OOFGMAPI_01548 or OOFGMAPI_02474.
- galactitol [extracellular space] ⇌ galactitol [periplasm]. Galactitol transport via diffusion (extracellular to periplasm), encoded by OOFGMAPI_00350 or OOFGMAPI_00943 or OOFGMAPI_01548 or OOFGMAPI_02474.
- 2-ammonio-2-deoxy-D-glucopyranose [extracellular space] ⇌ 2-ammonio-2-deoxy-D-glucopyranose [periplasm]. D-glucosamine transport via diffusion (extracellular to periplasm), encoded by OOFGMAPI_00350 or OOFGMAPI_00943 or OOFGMAPI_01548 or OOFGMAPI_02474.
- 4-(trimethylammonio)butanoate [extracellular space] ⇌ 4-(trimethylammonio)butanoate [periplasm]. gamma-butyrobetaine transport via diffusion (extracellular to periplasm), encoded by OOFGMAPI_00350 or OOFGMAPI_00943 or OOFGMAPI_01548 or OOFGMAPI_02474.
- 3H-indole [extracellular space] ⇌ 3H-indole [periplasm]. Indole transport via diffusion (extracellular to periplasm), encoded by OOFGMAPI_00350 or OOFGMAPI_00943 or OOFGMAPI_01548 or OOFGMAPI_02474.
- (S)-lactate [extracellular space] ⇌ (S)-lactate [periplasm]. L-lactate transport via diffusion (extracellular to periplasm), encoded by OOFGMAPI_00943 or OOFGMAPI_01548 or OOFGMAPI_02474 or OOFGMAPI_00350.
- L-histidine zwitterion [extracellular space] ⇌ L-histidine zwitterion [periplasm]. L-histidine transport via diffusion (extracellular to periplasm), encoded by OOFGMAPI_00350 or OOFGMAPI_00943 or OOFGMAPI_01548 or OOFGMAPI_02474.
- hexanoate [extracellular space] ⇌ hexanoate [periplasm]. Hexanoate transport via diffusion (extracellular to periplasm), encoded by OOFGMAPI_00350 or OOFGMAPI_00943 or OOFGMAPI_01548 or OOFGMAPI_02474.
- hypoxanthine [extracellular space] ⇌ hypoxanthine [periplasm]. Hypoxanthine transport via diffusion (extracellular to periplasm), encoded by OOFGMAPI_02474 or OOFGMAPI_00350 or OOFGMAPI_00943 or OOFGMAPI_01548.
- L-idonate [extracellular space] ⇌ L-idonate [periplasm]. L-idonate transport via diffusion (extracellular to periplasm), encoded by OOFGMAPI_00350 or OOFGMAPI_00943 or OOFGMAPI_01548 or OOFGMAPI_02474.
- L-isoleucine zwitterion [extracellular space] ⇌ L-isoleucine zwitterion [periplasm]. L-isoleucine transport via diffusion (extracellular to periplasm), encoded by OOFGMAPI_00350 or OOFGMAPI_00943 or OOFGMAPI_01548 or OOFGMAPI_02474.
- myo-inositol [extracellular space] ⇌ myo-inositol [periplasm]. inositol transport via diffusion (extracellular to periplasm), encoded by OOFGMAPI_00350 or OOFGMAPI_00943 or OOFGMAPI_01548 or OOFGMAPI_02474.
- potassium(1+) [extracellular space] ⇌ potassium(1+) [periplasm]. potassium transport via diffusion (extracellular to periplasm), encoded by OOFGMAPI_00350 or OOFGMAPI_00943 or OOFGMAPI_01548 or OOFGMAPI_02474.
- D-glucarate(2-) [extracellular space] ⇌ D-glucarate(2-) [periplasm]. D-glucarate transport via diffusion (extracellular to periplasm), encoded by OOFGMAPI_00350 or OOFGMAPI_00943 or OOFGMAPI_01548 or OOFGMAPI_02474.
- D-gluconate [extracellular space] ⇌ D-gluconate [periplasm]. D-gluconate transport via diffusion (extracellular to periplasm), encoded by OOFGMAPI_00350 or OOFGMAPI_00943 or OOFGMAPI_01548 or OOFGMAPI_02474.
- D-glucopyranuronate [extracellular space] ⇌ D-glucopyranuronate [periplasm]. D-glucuronat transport via diffusion (extracellular to periplasm), encoded by OOFGMAPI_00350 or OOFGMAPI_00943 or OOFGMAPI_01548 or OOFGMAPI_02474.
- L-glutamine [extracellular space] ⇌ L-glutamine [periplasm]. L-glutamine transport via diffusion (extracellular to periplasm), encoded by OOFGMAPI_00943 or OOFGMAPI_01548 or OOFGMAPI_02474 or OOFGMAPI_00350.
- dioxygen [extracellular space] ⇌ dioxygen [periplasm]. oxygen transport via diffusion (extracellular to periplasm), encoded by OOFGMAPI_00350 or OOFGMAPI_00943 or OOFGMAPI_01548 or OOFGMAPI_02474.
- octanoate [extracellular space] ⇌ octanoate [periplasm]. Octanoate transport via diffusion (extracellular to periplasm), encoded by OOFGMAPI_00350 or OOFGMAPI_00943 or OOFGMAPI_01548 or OOFGMAPI_02474.
- (R)-lactate [extracellular space] ⇌ (R)-lactate [periplasm]. D-lactate transport via diffusion (extracellular to periplasm), encoded by OOFGMAPI_00350 or OOFGMAPI_00943 or OOFGMAPI_01548 or OOFGMAPI_02474.
- L-ornithinium(1+) [extracellular space] ⇌ L-ornithinium(1+) [periplasm]. ornithine transport via diffusion (extracellular to periplasm), encoded by OOFGMAPI_00350 or OOFGMAPI_00943 or OOFGMAPI_01548 or OOFGMAPI_02474.
- fructosyllysine(1+) [extracellular space] ⇌ fructosyllysine(1+) [periplasm]. fructoselysine transporter via diffusion (extracellular), encoded by OOFGMAPI_00350 or OOFGMAPI_00943 or OOFGMAPI_01548 or OOFGMAPI_02474.
- L-aspartate(1-) [extracellular space] ⇌ L-aspartate(1-) [periplasm]. L-aspartate transport via diffusion (extracellular to periplasm), encoded by OOFGMAPI_00350 or OOFGMAPI_00943 or OOFGMAPI_01548 or OOFGMAPI_02474.
- L-phenylalanine zwitterion [extracellular space] ⇌ L-phenylalanine zwitterion [periplasm]. L-phenylalanine transport via diffusion (extracellular to periplasm), encoded by OOFGMAPI_00350 or OOFGMAPI_00943 or OOFGMAPI_01548 or OOFGMAPI_02474.
- phosphate [extracellular space] ⇌ phosphate [periplasm]. phosphate transport via diffusion (extracellular to periplasm), encoded by OOFGMAPI_00350 or OOFGMAPI_00943 or OOFGMAPI_01548 or OOFGMAPI_02474.
- L-rhamnopyranose [extracellular space] ⇌ L-rhamnopyranose [periplasm]. L-rhamnose transport via diffusion (extracellular to periplasm), encoded by OOFGMAPI_00350 or OOFGMAPI_02474 or OOFGMAPI_00943 or OOFGMAPI_01548.
- lactose [extracellular space] ⇌ lactose [periplasm]. Lactose transport via diffusion (extracellular to periplasm), encoded by OOFGMAPI_00350 or OOFGMAPI_00943 or OOFGMAPI_01548 or OOFGMAPI_02474.
- L-leucine zwitterion [extracellular space] ⇌ L-leucine zwitterion [periplasm]. L-leucine transport via diffusion (extracellular to periplasm), encoded by OOFGMAPI_00350 or OOFGMAPI_00943 or OOFGMAPI_01548 or OOFGMAPI_02474.
- L-lysinium(1+) [extracellular space] ⇌ L-lysinium(1+) [periplasm]. L-lysine transport via diffusion (extracellular to periplasm), encoded by OOFGMAPI_00350 or OOFGMAPI_00943 or OOFGMAPI_01548 or OOFGMAPI_02474.
- L-lyxopyranose [extracellular space] ⇌ L-lyxopyranose [periplasm]. L-Lyxose transport via diffusion (extracellular to periplasm), encoded by OOFGMAPI_00350 or OOFGMAPI_00943 or OOFGMAPI_01548 or OOFGMAPI_02474.
- D-mannopyranose [extracellular space] ⇌ D-mannopyranose [periplasm]. D-mannose transport via diffusion (extracellular to periplasm), encoded by OOFGMAPI_00350 or OOFGMAPI_00943 or OOFGMAPI_01548 or OOFGMAPI_02474.
- alpha-D-mannose 6-phosphate(2-) [extracellular space] ⇌ alpha-D-mannose 6-phosphate(2-) [periplasm]. Mannose 6-phosphate transport via diffusion (extracellular to periplasm), encoded by OOFGMAPI_02474 or OOFGMAPI_00350 or OOFGMAPI_00943 or OOFGMAPI_01548.
- melibiose [extracellular space] ⇌ melibiose [periplasm]. melibiose transport via diffusion (extracellular to periplasm), encoded by OOFGMAPI_00350 or OOFGMAPI_00943 or OOFGMAPI_01548 or OOFGMAPI_02474.
- dimethyl sulfoxide [extracellular space] ⇌ dimethyl sulfoxide [periplasm]. Dimethyl sulfoxide transport via diffusion (extracellular to periplasm), encoded by OOFGMAPI_00350 or OOFGMAPI_00943 or OOFGMAPI_01548 or OOFGMAPI_02474.
- beta-D-fructofuranose [extracellular space] ⇌ beta-D-fructofuranose [periplasm]. D-fructose transport via diffusion (extracellular to periplasm), encoded by OOFGMAPI_00350 or OOFGMAPI_00943 or OOFGMAPI_01548 or OOFGMAPI_02474.
- alpha-L-fucose [extracellular space] ⇌ alpha-L-fucose [periplasm]. L-fucose transport via diffusion (extracellular to periplasm), encoded by OOFGMAPI_00350 or OOFGMAPI_00943 or OOFGMAPI_01548 or OOFGMAPI_02474.
- fumarate(2-) [extracellular space] ⇌ fumarate(2-) [periplasm]. Fumarate transport via diffusion (extracellular to periplasm), encoded by OOFGMAPI_00350 or OOFGMAPI_00943 or OOFGMAPI_01548 or OOFGMAPI_02474.
- iron(2+) [extracellular space] ⇌ iron(2+) [periplasm]. iron (II) transport via diffusion (extracellular to periplasm), encoded by OOFGMAPI_01548 or OOFGMAPI_02474 or OOFGMAPI_00350 or OOFGMAPI_00943.
- NMN(-) [extracellular space] ⇌ NMN(-) [periplasm]. NMN transport via diffusion (extracellular to periplasm), encoded by OOFGMAPI_00350 or OOFGMAPI_00943 or OOFGMAPI_01548 or OOFGMAPI_02474.
- nitrite [extracellular space] ⇌ nitrite [periplasm]. nitrite transport via diffusion (extracellular to periplasm), encoded by OOFGMAPI_00350 or OOFGMAPI_00943 or OOFGMAPI_01548 or OOFGMAPI_02474.
- 2',3'-cyclic AMP(1-) [extracellular space] ⇌ 2',3'-cyclic AMP(1-) [periplasm]. 23cAMP transport via diffusion (extracellular to periplasm), encoded by OOFGMAPI_00350 or OOFGMAPI_00943 or OOFGMAPI_01548 or OOFGMAPI_02474.
- 2',3'-cyclic CMP(1-) [extracellular space] ⇌ 2',3'-cyclic CMP(1-) [periplasm]. 23cCMP transport via diffusion (extracellular to periplasm), encoded by OOFGMAPI_00350 or OOFGMAPI_00943 or OOFGMAPI_01548 or OOFGMAPI_02474.
- 2',3'-cyclic UMP(1-) [extracellular space] ⇌ 2',3'-cyclic UMP(1-) [periplasm]. 23cUMP transport via diffusion (extracellular to periplasm), encoded by OOFGMAPI_00350 or OOFGMAPI_00943 or OOFGMAPI_01548 or OOFGMAPI_02474.
- 2',3'-cyclic GMP(1-) [extracellular space] ⇌ 2',3'-cyclic GMP(1-) [periplasm]. 23cGMP transport via diffusion (extracellular to periplasm), encoded by OOFGMAPI_00350 or OOFGMAPI_00943 or OOFGMAPI_01548 or OOFGMAPI_02474.
- 3'-AMP(2-) [extracellular space] ⇌ 3'-AMP(2-) [periplasm]. 3AMP transport via diffusion (extracellular to periplasm), encoded by OOFGMAPI_00350 or OOFGMAPI_00943 or OOFGMAPI_01548 or OOFGMAPI_02474.
- 3'-CMP(2-) [extracellular space] ⇌ 3'-CMP(2-) [periplasm]. 3CMP transport via diffusion (extracellular to periplasm), encoded by OOFGMAPI_00350 or OOFGMAPI_00943 or OOFGMAPI_01548 or OOFGMAPI_02474.
- GDP(3-) [extracellular space] ⇌ GDP(3-) [periplasm]. GDP transport via diffusion (extracellular to periplasm), encoded by OOFGMAPI_00943 or OOFGMAPI_01548 or OOFGMAPI_02474 or OOFGMAPI_00350.
- trimethylammonium [extracellular space] ⇌ trimethylammonium [periplasm]. Trimethylamine transport via diffusion (extracellular to periplasm), encoded by OOFGMAPI_00350 or OOFGMAPI_00943 or OOFGMAPI_01548 or OOFGMAPI_02474.
- trimethylamine N-oxide [extracellular space] ⇌ trimethylamine N-oxide [periplasm]. Trimethylamine N-oxide transport via diffusion (extracellular to periplasm), encoded by OOFGMAPI_00350 or OOFGMAPI_00943 or OOFGMAPI_01548 or OOFGMAPI_02474.
- alpha,alpha-trehalose [extracellular space] ⇌ alpha,alpha-trehalose [periplasm]. trehalose transport via diffusion (extracellular to periplasm), encoded by OOFGMAPI_00350 or OOFGMAPI_00943 or OOFGMAPI_01548 or OOFGMAPI_02474.
- L-tryptophan zwitterion [extracellular space] ⇌ L-tryptophan zwitterion [periplasm]. L-tryptophan transport via diffusion (extracellular to periplasm), encoded by OOFGMAPI_00350 or OOFGMAPI_00943 or OOFGMAPI_01548 or OOFGMAPI_02474.
- (R)-pantothenate [extracellular space] ⇌ (R)-pantothenate [periplasm]. Pantothenate transport via diffusion (extracellular to periplasm), encoded by OOFGMAPI_00350 or OOFGMAPI_00943 or OOFGMAPI_01548 or OOFGMAPI_02474.
- Thiosulfate [extracellular space] ⇌ Thiosulfate [periplasm]. Thiosulfate transport via diffusion (extracellular to periplasm), encoded by OOFGMAPI_00350 or OOFGMAPI_00943 or OOFGMAPI_01548 or OOFGMAPI_02474.
- L-tyrosine [extracellular space] ⇌ L-tyrosine [periplasm]. L-tyrosine transport via diffusion (extracellular to periplasm), encoded by OOFGMAPI_00350 or OOFGMAPI_00943 or OOFGMAPI_01548 or OOFGMAPI_02474.
- uracil [extracellular space] ⇌ uracil [periplasm]. uracil transport via diffusion (extracellular to periplasm), encoded by OOFGMAPI_00350 or OOFGMAPI_00943 or OOFGMAPI_01548 or OOFGMAPI_02474.
- carbamimidic acid [extracellular space] ⇌ carbamimidic acid [periplasm]. Urea transport via diffusion (extracellular to periplasm), encoded by OOFGMAPI_00350 or OOFGMAPI_00943 or OOFGMAPI_01548 or OOFGMAPI_02474.
- ethanesulfonate [extracellular space] ⇌ ethanesulfonate [periplasm]. ethanesulfonate transport via diffusion (extracellular to periplasm), encoded by OOFGMAPI_00350 or OOFGMAPI_00943 or OOFGMAPI_01548 or OOFGMAPI_02474.
- butane-1-sulfonate [extracellular space] ⇌ butane-1-sulfonate [periplasm]. butanesulfonate transport via diffusion (extracellular to periplasm), encoded by OOFGMAPI_00350 or OOFGMAPI_00943 or OOFGMAPI_01548 or OOFGMAPI_02474.
- (R)-lipoic acid [extracellular space] ⇌ (R)-lipoic acid [periplasm]. lipoate transport via diffusion (extracellular to periplasm), encoded by OOFGMAPI_01548 or OOFGMAPI_02474 or OOFGMAPI_00943 or OOFGMAPI_00350.
- L-valine zwitterion [extracellular space] ⇌ L-valine zwitterion [periplasm]. L-valine transport via diffusion (extracellular to periplasm), encoded by OOFGMAPI_00350 or OOFGMAPI_00943 or OOFGMAPI_01548 or OOFGMAPI_02474.
- 7H-xanthine [extracellular space] ⇌ 7H-xanthine [periplasm]. xanthine transport via diffusion (extracellular to periplasm), encoded by OOFGMAPI_00350 or OOFGMAPI_00943 or OOFGMAPI_01548 or OOFGMAPI_02474.
- D-xylopyranose [extracellular space] ⇌ D-xylopyranose [periplasm]. D-xylose transport via diffusion (extracellular to periplasm), encoded by OOFGMAPI_00350 or OOFGMAPI_00943 or OOFGMAPI_01548 or OOFGMAPI_02474.
- 3-phenylpropionate [extracellular space] ⇌ 3-phenylpropionate [periplasm]. 3-phenylpropionate transport via diffusion (extracellular to periplasm), encoded by OOFGMAPI_00350 or OOFGMAPI_00943 or OOFGMAPI_01548 or OOFGMAPI_02474.
- gamma-aminobutyric acid [extracellular space] ⇌ gamma-aminobutyric acid [periplasm]. 4-aminobutyrate transport via diffusion (extracellular to periplasm), encoded by OOFGMAPI_00350 or OOFGMAPI_00943 or OOFGMAPI_01548 or OOFGMAPI_02474.
- hydrogenphosphite [extracellular space] ⇌ hydrogenphosphite [periplasm]. Phosphonate transport via diffusion (extracellular to periplasm), encoded by OOFGMAPI_00350 or OOFGMAPI_00943 or OOFGMAPI_01548 or OOFGMAPI_02474.
- beta-D-galactose [extracellular space] ⇌ beta-D-galactose [periplasm]. beta D-galactose transport via diffusion (extracellular to periplasm), encoded by OOFGMAPI_02474 or OOFGMAPI_00350 or OOFGMAPI_00943 or OOFGMAPI_01548.
- 1,4-butanediammonium [extracellular space] ⇌ 1,4-butanediammonium [periplasm]. putrescine transport via diffusion (extracellular to periplasm), encoded by OOFGMAPI_00350 or OOFGMAPI_00943 or OOFGMAPI_01548 or OOFGMAPI_02474.
- pyruvate [extracellular space] ⇌ pyruvate [periplasm]. pyruvate transport via diffusion (extracellular to periplasm), encoded by OOFGMAPI_00350 or OOFGMAPI_00943 or OOFGMAPI_01548 or OOFGMAPI_02474.
- sulfonatoacetate [extracellular space] ⇌ sulfonatoacetate [periplasm]. sulfoaceate transport via diffusion (extracellular to periplasm), encoded by OOFGMAPI_01548 or OOFGMAPI_02474 or OOFGMAPI_00350 or OOFGMAPI_00943.
- D-serine [extracellular space] ⇌ D-serine [periplasm]. D-serine transport via diffusion (extracellular to periplasm), encoded by OOFGMAPI_00350 or OOFGMAPI_00943 or OOFGMAPI_01548 or OOFGMAPI_02474.
- L-serine [extracellular space] ⇌ L-serine [periplasm]. L-serine transport via diffusion (extracellular to periplasm), encoded by OOFGMAPI_00350 or OOFGMAPI_00943 or OOFGMAPI_01548 or OOFGMAPI_02474.
- nitric oxide [extracellular space] ⇌ nitric oxide [periplasm]. nitric oxide transport via diffusion (extracellular to periplasm), encoded by OOFGMAPI_00350 or OOFGMAPI_00943 or OOFGMAPI_01548 or OOFGMAPI_02474.
- dinitrogen oxide [extracellular space] ⇌ dinitrogen oxide [periplasm]. nitrious oxide transport via diffusion (extracellular to periplasm), encoded by OOFGMAPI_00350 or OOFGMAPI_00943 or OOFGMAPI_01548 or OOFGMAPI_02474.
- 2-phenylethanaminium [extracellular space] ⇌ 2-phenylethanaminium [periplasm]. phenethylamine transport via diffusion (extracellular to periplasm), encoded by OOFGMAPI_00350 or OOFGMAPI_00943 or OOFGMAPI_01548 or OOFGMAPI_02474.
- phenylacetaldehyde [extracellular space] ⇌ phenylacetaldehyde [periplasm]. phenethylacetaldehyde transport via diffusion (extracellular to periplasm), encoded by OOFGMAPI_00350 or OOFGMAPI_00943 or OOFGMAPI_01548 or OOFGMAPI_02474.
- N-acetyl-alpha-D-galactosamine 1-phosphate(2-) [extracellular space] ⇌ N-acetyl-alpha-D-galactosamine 1-phosphate(2-) [periplasm]. N-acetyl-D-galactosamine 1-phosphate transport via diffusion (extracellular to periplasm), encoded by OOFGMAPI_00350 or OOFGMAPI_00943 or OOFGMAPI_01548 or OOFGMAPI_02474.
- N-acetyl-alpha-D-galactosamine [extracellular space] ⇌ N-acetyl-alpha-D-galactosamine [periplasm]. N-acetyl-D-galactosamine transport via diffusion (extracellular to periplasm), encoded by OOFGMAPI_00350 or OOFGMAPI_00943 or OOFGMAPI_01548 or OOFGMAPI_02474.
- 1-phosphonato-alpha-D-glucuronate(3-) [extracellular space] ⇌ 1-phosphonato-alpha-D-glucuronate(3-) [periplasm]. D-glucuronate 1-phosphate transport via diffusion (extracellular to periplasm), encoded by OOFGMAPI_00350 or OOFGMAPI_00943 or OOFGMAPI_01548 or OOFGMAPI_02474.
- UDP-alpha-D-glucuronate(3-) [extracellular space] ⇌ UDP-alpha-D-glucuronate(3-) [periplasm]. UDP-D-glucuronate transport via diffusion (extracellular to periplasm), encoded by OOFGMAPI_00350 or OOFGMAPI_00943 or OOFGMAPI_01548 or OOFGMAPI_02474.
- isethionate [extracellular space] ⇌ isethionate [periplasm]. isethionate transport via diffusion (extracellular to periplasm), encoded by OOFGMAPI_00350 or OOFGMAPI_00943 or OOFGMAPI_01548 or OOFGMAPI_02474.
- UDP-alpha-D-glucose(2-) [extracellular space] ⇌ UDP-alpha-D-glucose(2-) [periplasm]. UDPglucose transport via diffusion (extracellular to periplasm), encoded by OOFGMAPI_00350 or OOFGMAPI_00943 or OOFGMAPI_01548 or OOFGMAPI_02474.
- UDP-alpha-D-galactose(2-) [extracellular space] ⇌ UDP-alpha-D-galactose(2-) [periplasm]. UDPgalactose transport via diffusion (extracellular to periplasm), encoded by OOFGMAPI_00943 or OOFGMAPI_01548 or OOFGMAPI_02474 or OOFGMAPI_00350.
- N-acetyl-alpha-D-glucosamine 1-phosphate(2-) [extracellular space] ⇌ N-acetyl-alpha-D-glucosamine 1-phosphate(2-) [periplasm]. N-acetyl-D-glucosamine 1-phosphate transport via diffusion (extracellular to periplasm), encoded by OOFGMAPI_00350 or OOFGMAPI_00943 or OOFGMAPI_01548 or OOFGMAPI_02474.
- UDP-N-acetyl-alpha-D-glucosamine(2-) [extracellular space] ⇌ UDP-N-acetyl-alpha-D-glucosamine(2-) [periplasm]. UDP-N-acetyl-D-glucosamine transport via diffusion (extracellular to periplasm), encoded by OOFGMAPI_00350 or OOFGMAPI_00943 or OOFGMAPI_01548 or OOFGMAPI_02474.
- UDP-N-acetyl-alpha-D-galactosamine(2-) [extracellular space] ⇌ UDP-N-acetyl-alpha-D-galactosamine(2-) [periplasm]. UDP-N-acetyl-D-galactosamine transport via diffusion (extracellular to periplasm), encoded by OOFGMAPI_00350 or OOFGMAPI_00943 or OOFGMAPI_01548 or OOFGMAPI_02474.
- hydrogen cyanide [extracellular space] ⇌ hydrogen cyanide [periplasm]. Cyanide transport via diffusion (extracellular to periplasm), encoded by OOFGMAPI_00350 or OOFGMAPI_00943 or OOFGMAPI_01548 or OOFGMAPI_02474.
- sulfite [extracellular space] ⇌ sulfite [periplasm]. sulfite transport via diffusion (extracellular to periplasm), encoded by OOFGMAPI_00350 or OOFGMAPI_00943 or OOFGMAPI_01548 or OOFGMAPI_02474.
- thiocyanate [extracellular space] ⇌ thiocyanate [periplasm]. Thiocyanate transport via diffusion (extracellular to periplasm), encoded by OOFGMAPI_00350 or OOFGMAPI_00943 or OOFGMAPI_01548 or OOFGMAPI_02474.
- L-methionine (S)-S-oxide [extracellular space] ⇌ L-methionine (S)-S-oxide [periplasm]. L-methionine S-oxide diffusion (extracellular), encoded by OOFGMAPI_00350 or OOFGMAPI_00943 or OOFGMAPI_01548 or OOFGMAPI_02474.
- L-methionine (R)-S-oxide [extracellular space] ⇌ L-methionine (R)-S-oxide [periplasm]. L-methionine R-oxide diffusion (extracellular), encoded by OOFGMAPI_00350 or OOFGMAPI_00943 or OOFGMAPI_01548 or OOFGMAPI_02474.
- 3'-UMP(2-) [extracellular space] ⇌ 3'-UMP(2-) [periplasm]. 3UMP transport via diffusion (extracellular to periplasm), encoded by OOFGMAPI_00350 or OOFGMAPI_00943 or OOFGMAPI_01548 or OOFGMAPI_02474.
- methanesulfonate [extracellular space] ⇌ methanesulfonate [periplasm]. methanesulfonate transport via diffusion (extracellular to periplasm), encoded by OOFGMAPI_00350 or OOFGMAPI_00943 or OOFGMAPI_01548 or OOFGMAPI_02474.
- guanosine 3'-monophosphate(2-) [extracellular space] ⇌ guanosine 3'-monophosphate(2-) [periplasm]. 3GMP transport via diffusion (extracellular to periplasm), encoded by OOFGMAPI_00350 or OOFGMAPI_00943 or OOFGMAPI_01548 or OOFGMAPI_02474.
- sulfate [extracellular space] ⇌ sulfate [periplasm]. sulfate transport via diffusion (extracellular to periplasm), encoded by OOFGMAPI_00350 or OOFGMAPI_00943 or OOFGMAPI_01548 or OOFGMAPI_02474.
- dopaminium(1+) [extracellular space] ⇌ dopaminium(1+) [periplasm]. dopamine transport via diffusion (extracellular to periplasm), encoded by OOFGMAPI_00350 or OOFGMAPI_00943 or OOFGMAPI_01548 or OOFGMAPI_02474.
- (4-hydroxyphenyl)acetaldehyde [extracellular space] ⇌ (4-hydroxyphenyl)acetaldehyde [periplasm]. 4-hydroxyphenylacetaldehyde transport via diffusion (extracellular to periplasm), encoded by OOFGMAPI_00350 or OOFGMAPI_00943 or OOFGMAPI_01548 or OOFGMAPI_02474.
- spermidine(3+) [extracellular space] ⇌ spermidine(3+) [periplasm]. spermidine transport via diffusion (extracellular to periplasm), encoded by OOFGMAPI_02474 or OOFGMAPI_00350 or OOFGMAPI_00943 or OOFGMAPI_01548.
- ethanolaminium(1+) [extracellular space] ⇌ ethanolaminium(1+) [periplasm]. ethanolamine transport via diffusion (extracellular), encoded by OOFGMAPI_00350 or OOFGMAPI_00943 or OOFGMAPI_01548 or OOFGMAPI_02474.
- sn-glycero-3-phosphoserine(1-) [extracellular space] ⇌ sn-glycero-3-phosphoserine(1-) [periplasm]. glycerophosphserine transport via diffusion (extracellular to periplasm), encoded by OOFGMAPI_00350 or OOFGMAPI_00943 or OOFGMAPI_01548 or OOFGMAPI_02474.
- succinate(2-) [extracellular space] ⇌ succinate(2-) [periplasm]. succinate transport via diffusion (extracellular to periplasm), encoded by OOFGMAPI_00350 or OOFGMAPI_00943 or OOFGMAPI_01548 or OOFGMAPI_02474.
- sucrose [extracellular space] ⇌ sucrose [periplasm]. sucrose transport transport via diffusion (extracellular to periplasm), encoded by OOFGMAPI_00350 or OOFGMAPI_00943 or OOFGMAPI_01548 or OOFGMAPI_02474.
- glycerol 2-phosphate(2-) [extracellular space] ⇌ glycerol 2-phosphate(2-) [periplasm]. Glycerol-2-phosphate transport via diffusion (extracellular to periplasm), encoded by OOFGMAPI_00350 or OOFGMAPI_00943 or OOFGMAPI_01548 or OOFGMAPI_02474.
- O-phosphonato-L-serine(2-) [extracellular space] ⇌ O-phosphonato-L-serine(2-) [periplasm]. phospho-L-serine transport via diffusion (extracellular to periplasm), encoded by OOFGMAPI_00350 or OOFGMAPI_00943 or OOFGMAPI_01548 or OOFGMAPI_02474.
- L-tartrate(2-) [extracellular space] ⇌ L-tartrate(2-) [periplasm]. Tartrate transport via diffusion (extracellular to periplasm), encoded by OOFGMAPI_00350 or OOFGMAPI_00943 or OOFGMAPI_01548 or OOFGMAPI_02474.
- D-ribofuranose 5-phosphate(2-) [extracellular space] ⇌ D-ribofuranose 5-phosphate(2-) [periplasm]. Ribose 5-phosphate transport via diffusion (extracellular to periplasm), encoded by OOFGMAPI_00350 or OOFGMAPI_00943 or OOFGMAPI_01548 or OOFGMAPI_02474.
- O-phosphonato-L-threonine(2-) [extracellular space] ⇌ O-phosphonato-L-threonine(2-) [periplasm]. phospho-L-threonine transport via diffusion (extracellular to periplasm), encoded by OOFGMAPI_00350 or OOFGMAPI_00943 or OOFGMAPI_01548 or OOFGMAPI_02474.
- O(4)-phosphonatotyrosine(2-) [extracellular space] ⇌ O(4)-phosphonatotyrosine(2-) [periplasm]. phopho-L-tyrosine transport via diffusion (extracellular to periplasm), encoded by OOFGMAPI_00350 or OOFGMAPI_00943 or OOFGMAPI_01548 or OOFGMAPI_02474.
- taurine [extracellular space] ⇌ taurine [periplasm]. taurine transport via diffusion (extracellular to periplasm), encoded by OOFGMAPI_00350 or OOFGMAPI_00943 or OOFGMAPI_01548 or OOFGMAPI_02474.
- L-threonine zwitterion [extracellular space] ⇌ L-threonine zwitterion [periplasm]. L-threonine transport via diffusion (extracellular to periplasm), encoded by OOFGMAPI_00350 or OOFGMAPI_00943 or OOFGMAPI_01548 or OOFGMAPI_02474.
- thymidine [extracellular space] ⇌ thymidine [periplasm]. thymidine transport via diffusion (extracellular to periplasm), encoded by OOFGMAPI_00350 or OOFGMAPI_00943 or OOFGMAPI_01548 or OOFGMAPI_02474.
- citrate(3-) [extracellular space] ⇌ citrate(3-) [periplasm]. citrate transport via diffusion (extracellular to periplasm), encoded by OOFGMAPI_00350 or OOFGMAPI_00943 or OOFGMAPI_01548 or OOFGMAPI_02474.
- N-acetyl-D-glucosamine [extracellular space] ⇌ N-acetyl-D-glucosamine [periplasm]. N-Acetyl-D-glucosamine transport via diffusion (extracellular to periplasm), encoded by OOFGMAPI_00350 or OOFGMAPI_00943 or OOFGMAPI_01548 or OOFGMAPI_02474.
- D-Methionine [extracellular space] ⇌ D-Methionine [periplasm]. D-methionine transport via diffusion (extracellular to periplasm), encoded by OOFGMAPI_00350 or OOFGMAPI_00943 or OOFGMAPI_01548 or OOFGMAPI_02474.
- L-methionine [extracellular space] ⇌ L-methionine [periplasm]. L-methionine transport via diffusion (extracellular to periplasm), encoded by OOFGMAPI_00350 or OOFGMAPI_00943 or OOFGMAPI_01548 or OOFGMAPI_02474.

Subsystem: Transport, Outer Membrane Porin